One subsystem of iCN718 strain model 480119.5, a genome-scale metabolic model of Acinetobacter baumannii strain 480119.5: 1 reaction.

Boundary reactions, cytosol, enters the system: Acyl carrier protein.

Subsystem: Intracellular source/sink